Cardiolipin Biosynthesis CL(18:1(11Z)/18:1(11Z)/18:3(9Z,12Z,15Z)/20:5(5Z,8Z,11Z,14Z,17Z)) (SMP0085065, PW086083)

Organism: Caenorhabditis elegans
Category: Metabolite Pathway / Metabolic

Reactions and transport:
1. NADH + Dihydroxyacetone phosphate + Hydrogen Ion => NAD + Glycerol 3-phosphate; catalyst: Glycerol-3-phosphate dehydrogenase [NAD(+)], cytoplasmic (gpdh-2)
2. Glycerol 3-phosphate + cis-Vaccenoyl-CoA => Coenzyme A + LPA(18:1(11Z)/0:0); catalyst: Probable glycerol-3-phosphate acyltransferase, mitochondrial (acl-6)
3. LPA(18:1(11Z)/0:0) + cis-Vaccenoyl-CoA => Coenzyme A + PA(18:1(11Z)/18:1(11Z)); catalyst: Putative 1-acyl-sn-glycerol-3-phosphate acyltransferase acl-1 (acl-1)
4. Transport: PA(18:1(11Z)/18:1(11Z)) [Mitochondrial Outer Membrane] => PA(18:1(11Z)/18:1(11Z)) [Mitochondrial Inner Membrane]
5. Cytidine triphosphate + PA(18:1(11Z)/18:1(11Z)) => Pyrophosphate + CDP-DG(18:1(11Z)/18:1(11Z)); catalyst: Phosphatidate cytidylyltransferase (cdgs-1); EC 2.7.7.41
6. CDP-DG(18:1(11Z)/18:1(11Z)) + Glycerol 3-phosphate => Cytidine monophosphate + PGP(18:1(11Z)/18:1(11Z)); catalyst: CDP-diacylglycerol--glycerol-3-phosphate 3-phosphatidyltransferase (pgs-1); EC 2.7.8.5
7. Water + PGP(18:1(11Z)/18:1(11Z)) => Phosphate + PG(18:1(11Z)/18:1(11Z)); catalyst: Uncharacterized protein (F13D11.3)
8. CDP-DG(18:3(9Z,12Z,15Z)/20:5(5Z,8Z,11Z,14Z,17Z)) + PG(18:1(11Z)/18:1(11Z)) => Cytidine monophosphate + CL(18:1(11Z)/18:1(11Z)/18:3(9Z,12Z,15Z)/20:5(5Z,8Z,11Z,14Z,17Z)); catalyst: Probable cardiolipin synthase (CMP-forming) (crls-1)

Linked pathways:
Glycolysis via Dihydroxyacetone phosphate

Proteins:
Probable glycerol-3-phosphate dehydrogenase 2 (gpdh-2, P34517); Probable cardiolipin synthase (CMP-forming) (crls-1, O01916); Uncharacterized protein (F13D11.3, Q19388); CDP-diacylglycerol--glycerol-3-phosphate 3-phosphatidyltransferase (pgs-1, Q9BL79); Phosphatidate cytidylyltransferase (cdgs-1, P53439); Putative 1-acyl-sn-glycerol-3-phosphate acyltransferase acl-1 (acl-1, Q93841); Probable glycerol-3-phosphate acyltransferase, mitochondrial (acl-6, Q22949)

Metabolites:
CDP-DG(18:1(11Z)/18:1(11Z)); CDP-DG(18:3(9Z,12Z,15Z)/20:5(5Z,8Z,11Z,14Z,17Z)); CL(18:1(11Z)/18:1(11Z)/18:3(9Z,12Z,15Z)/20:5(5Z,8Z,11Z,14Z,17Z)); Coenzyme A; Cytidine monophosphate; Cytidine triphosphate; Dihydroxyacetone phosphate; Glycerol 3-phosphate; Hydrogen Ion; LPA(18:1(11Z)/0:0); NAD; NADH; PA(18:1(11Z)/18:1(11Z)); PG(18:1(11Z)/18:1(11Z)); PGP(18:1(11Z)/18:1(11Z)); Phosphate; Pyrophosphate; Water; cis-Vaccenoyl-CoA

Summary:
Cardiolipin (CL) is an important component of the inner mitochondrial membrane where it constitutes about 20% of the total lipid composition. It is essential for the optimal function of numerous enzymes that are involved in mitochondrial energy metabolism (Wikipedia). Cardiolipin biosynthesis occurs mainly in the mitochondria, but there also exists an alternative synthesis route for CDP-diacylglycerol that takes place in the endoplasmic reticulum. This second route may supplement this pathway. All membrane-localized enzymes are coloured dark green in the image. First, dihydroxyacetone phosphate (or glycerone phosphate) from glycolysis is used by the cytosolic enzyme glycerol-3-phosphate dehydrogenase [NAD(+)] to synthesize sn-glycerol 3-phosphate. Second, the mitochondrial outer membrane enzyme glycerol-3-phosphate acyltransferase esterifies an acyl-group to the sn-1 position of sn-glycerol 3-phosphate to form 1-acyl-sn-glycerol 3-phosphate (lysophosphatidic acid or LPA). Third, the enzyme 1-acyl-sn-glycerol-3-phosphate acyltransferase converts LPA into phosphatidic acid (PA or 1,2-diacyl-sn-glycerol 3-phosphate) by esterifying an acyl-group to the sn-2 position of the glycerol backbone. PA is then transferred to the inner mitochondrial membrane to continue cardiolipin synthesis. Fourth, magnesium-dependent phosphatidate cytidylyltransferase catalyzes the conversion of PA into CDP-diacylglycerol. Fifth, CDP-diacylglycerol--glycerol-3-phosphate 3-phosphatidyltransferase synthesizes phosphatidylglycerophosphate (PGP). Sixth, phosphatidylglycerophosphatase and protein-tyrosine phosphatase dephosphorylates PGP to form phosphatidylglycerol (PG). Last, cardiolipin synthase catalyzes the synthesis of cardiolipin by transferring a phosphatidyl group from a second CDP-diacylglycerol to PG.

References:
PMID 22409430, PMID 28978773, PMID 26121959, PMID 7906398, PMID 9851916, PMID 24449268